A KEGG organism pathway
Organism: Xanthomonas citri pv. citri NT17 (Prokaryotes > Bacteria > other Gammaproteobacteria > Xanthomonas)
The steps and any description are KEGG's general ones. This genome's genes are matched to them by orthology.

Reactions
  L-Glutamate => L-Glutamyl 5-phosphate. ATP + L-Glutamate <=> ADP + L-Glutamyl 5-phosphate (R00239, EC 2.7.2.11). Catalysed by glutamate 5-kinase: J169_02513.
  L-Glutamyl 5-phosphate => L-Glutamate 5-semialdehyde. L-Glutamate 5-semialdehyde + Orthophosphate + NADP+ <=> L-Glutamyl 5-phosphate + NADPH + H+ (R03313, EC 1.2.1.41). Catalysed by glutamate-5-semialdehyde dehydrogenase: J169_02512.

Name of this pathway: Carbapenem biosynthesis - Xanthomonas citri pv. citri NT17
KEGG pathway xcn00332
Class: Metabolism > Biosynthesis of other secondary metabolites
